One subsystem of SRR9275357.asm1 (Gibbons-Lab/2021_microbiome_course_data), a genome-scale metabolic model of an organism or community that the file does not name: 5 reactions and 2 genes.
The model file names no subsystems; reactions are grouped by the subsystem or pathway that their identifiers have in BiGG, VMH, KEGG or MetaCyc, so a group may be only a fragment of its pathway.

1. Alpha-D-Glucose 1-epimerase
   D-Glucose <=> Beta-D-Glucose  (cytosol)

2. ATP D-glucose 6-phosphotransferase
   ATP + Beta-D-Glucose => ADP + Beta D glucose 6 phosphate + H+  (cytosol)
   Genes: k141_79_1

3. Hexokinase (D-glucose:ATP)
   ATP + D-Glucose => ADP + D-Glucose 6-phosphate + H+  (cytosol)
   Genes: k141_79_1

4. Hexokinase (D-fructose:ATP)
   ATP + D-Fructose => ADP + D-Fructose 6-phosphate + H+  (cytosol)
   Genes: k141_51_18

5. Ribokinase reversible
   ATP + D-Ribose => ADP + Alpha-D-Ribose 5-phosphate + H+  (cytosol)
   Genes: k141_51_18

Subsystem: Carbohydrate Metabolism